Tropane, piperidine and pyridine alkaloid biosynthesis in Frankia alni (strain ACN14a)
Subsystem of Path2Models BMID000000141887, a genome-scale metabolic model of Frankia alni (strain ACN14a). It holds 5 reactions and 5 genes.
The model assigns no subsystems; reactions are grouped by the KEGG pathway of their KEGG reaction, so a group may be only a fragment of its pathway. Arrows are two-way because the pipeline did not curate directions.

1. L-Phenylalanine:2-oxoglutarate aminotransferase, EC 2.6.1.1, 2.6.1.24, 2.6.1.42, 2.6.1.5, 2.6.1.57, 2.6.1.58, 2.6.1.60, 2.6.1.7, 2.6.1.9
   2-oxoglutarate + L-phenylalanine ⇌ keto-phenylpyruvate + L-glutamate  (intracellular)
   Genes: FRAAL5003 or MetaCyc_GJ82_1046_MONOMER
   KEGG R00694

2. L-phenylalanine:pyruvate aminotransferase, EC 2.6.1.58
   pyruvate + L-phenylalanine ⇌ keto-phenylpyruvate + L-alanine zwitterion  (intracellular)
   Genes: FRAAL5003
   KEGG R00692

3. L-Lysine:NAD+ 6-oxidoreductase (deaminating), EC 1.4.1.18
   H2O + L-lysinium(1+) + NAD(+) ⇌ H(+) + NADH(2-) + NH4(+) + allysine zwitterion  (intracellular)
   Genes: FRAAL4414
   KEGG R00446

4. (S)-2-Amino-6-oxohexanoate hydro-lyase (spontaneous), EC 1.4.1.18
   H(+) + H2O + L-1-piperideine-6-carboxylate ⇌ allysine zwitterion  (intracellular)
   KEGG R02317

5. L-lysine carboxy-lyase (cadaverine-forming), EC 4.1.1.18
   H(+) + L-lysinium(1+) ⇌ CO(2) + cadaverine  (intracellular)
   Genes: MetaCyc_GJ82_5996_MONOMER or MetaCyc_GJ82_5997_MONOMER
   KEGG R00462

Genes: FRAAL5003, MetaCyc_GJ82_1046_MONOMER, FRAAL4414, MetaCyc_GJ82_5996_MONOMER, MetaCyc_GJ82_5997_MONOMER